Nucleotide metabolism - Thermobifida halotolerans
KEGG pathway thao01232
Organism: Thermobifida halotolerans (Prokaryotes > Bacteria > Actinomycetota > Thermobifida)
The steps and any description are KEGG's general ones. This genome's genes are matched to them by orthology.
Class: Pathway map

Deoxyribonucleotide biosynthesis, ADP/GDP/CDP/UDP => dATP/dGTP/dCTP/dUTP (module M00053, complete in this genome):
Step 1: ADP => dADP. dADP + Thioredoxin disulfide + H2O <=> Thioredoxin + ADP (R02017, EC 1.17.4.1). Catalysed by ribonucleoside-diphosphate reductase alpha chain: NI17_013280, NI17_018675; ribonucleoside-diphosphate reductase beta chain: NI17_018670.
Step 2: dADP <=> dATP. ATP + dADP <=> ADP + dATP (R01137, EC 2.7.4.6). Catalysed by nucleoside-diphosphate kinase: ndk (NI17_013575).
Step 3: New starting compound: GDP => dGDP. dGDP + Thioredoxin disulfide + H2O <=> GDP + Thioredoxin (R02019, EC 1.17.4.1). Catalysed by ribonucleoside-diphosphate reductase alpha chain: NI17_013280, NI17_018675; ribonucleoside-diphosphate reductase beta chain: NI17_018670.
Step 4: dGDP <=> dGTP. ATP + dGDP <=> ADP + dGTP (R01857, EC 2.7.4.6). Catalysed by nucleoside-diphosphate kinase: ndk.
Step 5: New starting compound: CDP => dCDP. dCDP + Thioredoxin disulfide + H2O <=> Thioredoxin + CDP (R02024, EC 1.17.4.1). Catalysed by ribonucleoside-diphosphate reductase alpha chain: NI17_013280, NI17_018675; ribonucleoside-diphosphate reductase beta chain: NI17_018670.
Step 6: dCDP <=> dCTP. ATP + dCDP <=> ADP + dCTP (R02326, EC 2.7.4.6). Catalysed by nucleoside-diphosphate kinase: ndk.
Step 7: New starting compound: UDP <=> dUDP. dUDP + Thioredoxin disulfide + H2O <=> Thioredoxin + UDP (R02018, EC 1.17.4.1). Catalysed by ribonucleoside-diphosphate reductase alpha chain: NI17_013280, NI17_018675; ribonucleoside-diphosphate reductase beta chain: NI17_018670.
Step 8: dUDP <=> dUTP. ATP + dUDP <=> ADP + dUTP (R02331, EC 2.7.4.6). Catalysed by nucleoside-diphosphate kinase: ndk.

Pyrimidine deoxyribonucleotide biosynthesis, UDP => dTTP (module M00938, complete in this genome):
Step 1: UDP <=> dUDP. Reaction R02018 (NI17_013280, NI17_018675, NI17_018670), as in step 7 of module M00053.
Step 2: dUDP <=> dUTP. Reaction R02331 (ndk), as in step 8 of module M00053.
Step 3: dUTP => dUMP. dUTP + H2O <=> dUMP + Diphosphate (R02100, EC 3.6.1.23). Catalysed by dUTP diphosphatase: dut (NI17_011870).
Step 4: dUMP => dTMP. 5,10-Methylenetetrahydrofolate + dUMP + NADPH + H+ <=> Tetrahydrofolate + dTMP + NADP+ (R06613, EC 2.1.1.148). Catalysed by thymidylate synthase (FAD): thyX (NI17_004645).
Step 5: dTMP => dTDP. ATP + dTMP <=> ADP + dTDP (R02094, EC 2.7.4.9). Catalysed by dTMP kinase: tmk (NI17_009830), NI17_017045.
Step 6: dTDP <=> dTTP. ATP + dTDP <=> ADP + dTTP (R02093, EC 2.7.4.6). Catalysed by nucleoside-diphosphate kinase: ndk.

Guanine ribonucleotide biosynthesis, IMP => GDP,GTP (module M00050, complete in this genome):
Step 1: IMP => Xanthosine 5'-phosphate. IMP + NAD+ + H2O <=> Xanthosine 5'-phosphate + NADH + H+ (R01130, EC 1.1.1.205). Catalysed by IMP dehydrogenase: NI17_015925, guaB (NI17_015930).
Step 2: Xanthosine 5'-phosphate => GMP. ATP + Xanthosine 5'-phosphate + Ammonia <=> AMP + Diphosphate + GMP (R01230, EC 6.3.5.2). Catalysed by GMP synthase (glutamine-hydrolysing): guaA (NI17_015885). Alternatively: ATP + Xanthosine 5'-phosphate + L-Glutamine + H2O <=> AMP + Diphosphate + GMP + L-Glutamate (R01231, EC 6.3.5.2). Catalysed by GMP synthase (glutamine-hydrolysing): guaA.
Step 3: GMP <=> GDP. ATP + GMP <=> ADP + GDP (R00332, EC 2.7.4.8). Catalysed by guanylate kinase: gmk (NI17_002700).
Step 4: GDP <=> GTP. ATP + GDP <=> ADP + GTP (R00330, EC 2.7.4.6). Catalysed by nucleoside-diphosphate kinase: ndk.

Pyrimidine ribonucleotide biosynthesis, UMP => UDP/UTP,CDP/CTP (module M00052, complete in this genome):
Step 1: UMP <=> UDP. ATP + UMP <=> ADP + UDP (R00158, EC 2.7.4.22). Catalysed by uridylate kinase: NI17_000340.
Step 2: UDP <=> UTP. ATP + UDP <=> ADP + UTP (R00156, EC 2.7.4.6). Catalysed by nucleoside-diphosphate kinase: ndk.
Step 3: UTP => CTP. ATP + UTP + Ammonia <=> ADP + Orthophosphate + CTP (R00571, EC 6.3.4.2). Catalysed by CTP synthase: NI17_003460. Alternatively: ATP + UTP + L-Glutamine + H2O <=> ADP + Orthophosphate + CTP + L-Glutamate (R00573, EC 6.3.4.2). Catalysed by CTP synthase: NI17_003460.
Step 4: CTP <=> CDP. ATP + CDP <=> ADP + CTP (R00570, EC 2.7.4.6). Catalysed by nucleoside-diphosphate kinase: ndk.

Adenine ribonucleotide biosynthesis, IMP => ADP,ATP (module M00049, complete in this genome):
Step 1: IMP => N6-(1,2-Dicarboxyethyl)-AMP. GTP + IMP + L-Aspartate <=> GDP + Orthophosphate + N6-(1,2-Dicarboxyethyl)-AMP (R01135, EC 6.3.4.4). Catalysed by adenylosuccinate synthase: NI17_018745.
Step 2: N6-(1,2-Dicarboxyethyl)-AMP => AMP. N6-(1,2-Dicarboxyethyl)-AMP <=> Fumarate + AMP (R01083, EC 4.3.2.2). Catalysed by adenylosuccinate lyase: NI17_018765.
Step 3: AMP <=> ADP. ATP + AMP <=> 2 ADP (R00127, EC 2.7.4.3). Catalysed by adenylate kinase: NI17_016100.
Step 4: ADP <=> ATP. ATP + NDP <=> ADP + Nucleoside triphosphate (R00331, EC 2.7.4.6). Catalysed by nucleoside-diphosphate kinase: ndk.

Adenine ribonucleotide degradation, AMP => Urate (module M00958, partly present):
Step 1: AMP => IMP. Reaction R00181. No gene is listed for this step.
Step 2: IMP => Inosine. IMP + H2O <=> Inosine + Orthophosphate (R01126, EC 3.1.3.5). Catalysed by 5'-nucleotidase: NI17_010880.
Step 3: From the substrate of step 1: AMP => Adenosine. AMP + H2O <=> Adenosine + Orthophosphate (R00183, EC 3.1.3.5). Catalysed by 5'-nucleotidase: NI17_010880.
Step 4: Adenosine => Inosine. Adenosine + H2O <=> Inosine + Ammonia (R01560, EC 3.5.4.4). Catalysed by adenosine deaminase: NI17_015735, NI17_016300; purine-nucleoside/S-methyl-5'-thioadenosine phosphorylase / adenosine deaminase: pgeF (NI17_002985).
Step 5: Inosine <=> Hypoxanthine. Inosine + Orthophosphate <=> Hypoxanthine + alpha-D-Ribose 1-phosphate (R01863, EC 2.4.2.1). Catalysed by purine-nucleoside phosphorylase: NI17_013955; purine-nucleoside/S-methyl-5'-thioadenosine phosphorylase / adenosine deaminase: pgeF.
Step 6: Hypoxanthine => Xanthine. Reaction R01768 or R01769. No gene is listed for this step.
Step 7: Xanthine => Urate. Reaction R02103 or R02107. No gene is listed for this step.

Guanine ribonucleotide degradation, GMP => Urate (module M00959, partly present):
Step 1: GMP => Guanosine. GMP + H2O <=> Guanosine + Orthophosphate (R01227, EC 3.1.3.5). Catalysed by 5'-nucleotidase: NI17_010880.
Step 2: Guanosine <=> Guanine. Guanosine + Orthophosphate <=> Guanine + alpha-D-Ribose 1-phosphate (R02147, EC 2.4.2.1). Catalysed by purine-nucleoside phosphorylase: NI17_013955; purine-nucleoside/S-methyl-5'-thioadenosine phosphorylase / adenosine deaminase: pgeF.
Step 3: Guanine => Xanthine. Reaction R01676. No gene is listed for this step.
Step 4: Xanthine => Urate. Reaction R02103 or R02107. No gene is listed for this step.

Further reactions:
  Adenine <=> AMP. AMP + Diphosphate <=> Adenine + 5-Phospho-alpha-D-ribose 1-diphosphate (R00190, EC 2.4.2.7). Catalysed by adenine phosphoribosyltransferase: NI17_012860.
  Hypoxanthine => IMP. IMP + Diphosphate <=> Hypoxanthine + 5-Phospho-alpha-D-ribose 1-diphosphate (R01132, EC 2.4.2.8). Catalysed by hypoxanthine phosphoribosyltransferase: hpt (NI17_018340).
  GMP => IMP. IMP + Ammonia + NADP+ <=> GMP + NADPH + H+ (R01134, EC 1.7.1.7). Catalysed by GMP reductase: NI17_015075.
  dGTP => Deoxyguanosine. dGTP + H2O <=> Deoxyguanosine + Triphosphate (R01856, EC 3.1.5.1). Catalysed by dGTPase: NI17_001460.
  dGMP => Deoxyguanosine. dGMP + H2O <=> Deoxyguanosine + Orthophosphate (R01968, EC 3.1.3.5). Catalysed by 5'-nucleotidase: NI17_010880.
  Deoxyguanosine <=> Guanine. Deoxyguanosine + Orthophosphate <=> Guanine + 2-Deoxy-D-ribose 1-phosphate (R01969, EC 2.4.2.1). Catalysed by purine-nucleoside phosphorylase: NI17_013955.
  Guanine => GMP. GMP + Diphosphate <=> Guanine + 5-Phospho-alpha-D-ribose 1-diphosphate (R01229, EC 2.4.2.8). Catalysed by hypoxanthine phosphoribosyltransferase: hpt.
  dGMP <=> dGDP. ATP + dGMP <=> ADP + dGDP (R02090, EC 2.7.4.8). Catalysed by guanylate kinase: gmk.
  Uracil => UMP. UMP + Diphosphate <=> Uracil + 5-Phospho-alpha-D-ribose 1-diphosphate (R00966, EC 2.4.2.9). Catalysed by uracil phosphoribosyltransferase: upp (NI17_020130); pyrimidine operon attenuation protein / uracil phosphoribosyltransferase: pyrR (NI17_002655).
  UMP => Uridine. UMP + H2O <=> Uridine + Orthophosphate (R00963, EC 3.1.3.5). Catalysed by 5'-nucleotidase: NI17_010880.
  CMP => Cytidine. CMP + H2O <=> Cytidine + Orthophosphate (R00511, EC 3.1.3.5). Catalysed by 5'-nucleotidase: NI17_010880.
  CMP <=> CDP. ATP + CMP <=> ADP + CDP (R00512, EC 2.7.4.25). Catalysed by CMP/dCMP kinase: NI17_003510.
  dUMP => dUDP. ATP + dUMP <=> ADP + dUDP (R02098, EC 2.7.4.9). Catalysed by dTMP kinase: tmk, NI17_017045.
  dUMP => Deoxyuridine. dUMP + H2O <=> Deoxyuridine + Orthophosphate (R02102, EC 3.1.3.5). Catalysed by 5'-nucleotidase: NI17_010880.
  dCMP => Deoxycytidine. dCMP + H2O <=> Deoxycytidine + Orthophosphate (R01664, EC 3.1.3.5). Catalysed by 5'-nucleotidase: NI17_010880.
  dCMP <=> dCDP. ATP + dCMP <=> ADP + dCDP (R01665, EC 2.7.4.25). Catalysed by CMP/dCMP kinase: NI17_003510.
  dCTP => dUTP. dCTP + H2O <=> dUTP + Ammonia (R02325, EC 3.5.4.13). Catalysed by dCTP deaminase: NI17_018535.
  dTMP => Thymidine. dTMP + H2O <=> Thymidine + Orthophosphate (R01569, EC 3.1.3.5). Catalysed by 5'-nucleotidase: NI17_010880.
  Adenosine <=> AMP. ATP + Adenosine <=> ADP + AMP (R00185, EC 2.7.1.20). Catalysed by adenosine kinase: NI17_002440.
  Adenosine <=> Adenine. Adenosine + Orthophosphate <=> Adenine + alpha-D-Ribose 1-phosphate (R01561, EC 2.4.2.1). Catalysed by purine-nucleoside phosphorylase: NI17_013955; purine-nucleoside/S-methyl-5'-thioadenosine phosphorylase / adenosine deaminase: pgeF.
  Xanthine => Xanthosine 5'-phosphate. Xanthosine 5'-phosphate + Diphosphate <=> Xanthine + 5-Phospho-alpha-D-ribose 1-diphosphate (R02142, EC 2.4.2.8). Catalysed by hypoxanthine phosphoribosyltransferase: hpt.
  Xanthosine 5'-phosphate => Xanthosine. Xanthosine 5'-phosphate + H2O <=> Xanthosine + Orthophosphate (R02719, EC 3.1.3.5). Catalysed by 5'-nucleotidase: NI17_010880.
  Xanthosine <=> Xanthine. Xanthosine + Orthophosphate <=> Xanthine + alpha-D-Ribose 1-phosphate (R02297, EC 2.4.2.1). Catalysed by purine-nucleoside phosphorylase: NI17_013955.
  XTP => Xanthosine 5'-phosphate. XTP + H2O <=> Xanthosine 5'-phosphate + Diphosphate (R02720, EC 3.6.1.66). Catalysed by XTP/dITP diphosphohydrolase: rdgB (NI17_014720).
  dIDP <=> dITP. ATP + dIDP <=> ADP + dITP (R03530, EC 2.7.4.6). Catalysed by nucleoside-diphosphate kinase: ndk.
  dITP => 2'-Deoxyinosine 5'-phosphate. dITP + H2O <=> 2'-Deoxyinosine 5'-phosphate + Diphosphate (R03531, EC 3.6.1.66). Catalysed by XTP/dITP diphosphohydrolase: rdgB.
  2'-Deoxyinosine 5'-phosphate => Deoxyinosine. 2'-Deoxyinosine 5'-phosphate + H2O <=> Deoxyinosine + Orthophosphate (R12958, EC 3.1.3.5). Catalysed by 5'-nucleotidase: NI17_010880.
  Deoxyinosine <=> Hypoxanthine. Deoxyinosine + Orthophosphate <=> Hypoxanthine + 2-Deoxy-D-ribose 1-phosphate (R02748, EC 2.4.2.1). Catalysed by purine-nucleoside phosphorylase: NI17_013955.
  IDP <=> ITP. ATP + IDP <=> ADP + ITP (R00722, EC 2.7.4.6). Catalysed by nucleoside-diphosphate kinase: ndk.
  dAMP <=> dADP. ATP + dAMP <=> ADP + dADP (R01547, EC 2.7.4.3). Catalysed by adenylate kinase: NI17_016100.
  dAMP => Deoxyadenosine. dAMP + H2O <=> Deoxyadenosine + Orthophosphate (R02088, EC 3.1.3.5). Catalysed by 5'-nucleotidase: NI17_010880.
  Deoxyadenosine => Deoxyinosine. Deoxyadenosine + H2O <=> Deoxyinosine + Ammonia (R02556, EC 3.5.4.4). Catalysed by adenosine deaminase: NI17_015735, NI17_016300.
  Deoxyadenosine <=> Adenine. Deoxyadenosine + Orthophosphate <=> Adenine + 2-Deoxy-D-ribose 1-phosphate (R02557, EC 2.4.2.1). Catalysed by purine-nucleoside phosphorylase: NI17_013955.

Modules complete in this genome:
  Adenine ribonucleotide biosynthesis, IMP => ADP,ATP (M00049)
  Guanine ribonucleotide biosynthesis, IMP => GDP,GTP (M00050)
  Pyrimidine ribonucleotide biosynthesis, UMP => UDP/UTP,CDP/CTP (M00052)
  Deoxyribonucleotide biosynthesis, ADP/GDP/CDP/UDP => dATP/dGTP/dCTP/dUTP (M00053)
  Pyrimidine deoxyribonucleotide biosynthesis, UDP => dTTP (M00938)
